Pathway: Fatty acid metabolism - Ignavigranum ruoffiae
KEGG pathway iru01212
Organism: Ignavigranum ruoffiae (Prokaryotes > Bacteria > Bacilli > Ignavigranum)
Projected from a reference pathway through KEGG orthologs, so not all of it need apply to this organism.
Only part of this genome's gene assignments is listed here.
Class: Pathway map

## Reactions
* Acetoacetyl-[acp] => (3R)-3-Hydroxybutanoyl-[acyl-carrier protein]. (3R)-3-Hydroxybutanoyl-[acyl-carrier protein] + NADP+ <=> Acetoacetyl-[acp] + NADPH + H+ (R04533, EC 1.1.1.100). Catalysed by 3-oxoacyl-[acyl-carrier protein] reductase: M0R79_04845.
* 3-Oxohexanoyl-[acp] => (3R)-3-Hydroxyhexanoyl-[acyl-carrier protein]. (3R)-3-Hydroxyhexanoyl-[acyl-carrier protein] + NADP+ <=> 3-Oxohexanoyl-[acp] + NADPH + H+ (R04953, EC 1.1.1.100). Catalysed by 3-oxoacyl-[acyl-carrier protein] reductase: M0R79_04845.
* 3-Oxooctanoyl-[acp] => (3R)-3-Hydroxyoctanoyl-[acyl-carrier protein]. (3R)-3-Hydroxyoctanoyl-[acyl-carrier protein] + NADP+ <=> 3-Oxooctanoyl-[acp] + NADPH + H+ (R04536, EC 1.1.1.100). Catalysed by 3-oxoacyl-[acyl-carrier protein] reductase: M0R79_04845.
* 3-Oxodecanoyl-[acp] => (3R)-3-Hydroxydecanoyl-[acyl-carrier protein]. (3R)-3-Hydroxydecanoyl-[acyl-carrier protein] + NADP+ <=> 3-Oxodecanoyl-[acp] + NADPH (R04534, EC 1.1.1.100). Catalysed by 3-oxoacyl-[acyl-carrier protein] reductase: M0R79_04845.
* 3-Oxododecanoyl-[acp] => (3R)-3-Hydroxydodecanoyl-[acyl-carrier protein]. (3R)-3-Hydroxydodecanoyl-[acyl-carrier protein] + NADP+ <=> 3-Oxododecanoyl-[acp] + NADPH + H+ (R04964, EC 1.1.1.100). Catalysed by 3-oxoacyl-[acyl-carrier protein] reductase: M0R79_04845.
* 3-Oxotetradecanoyl-[acp] => (3R)-3-Hydroxytetradecanoyl-[acyl-carrier protein]. (3R)-3-Hydroxytetradecanoyl-[acyl-carrier protein] + NADP+ <=> 3-Oxotetradecanoyl-[acp] + NADPH + H+ (R04566, EC 1.1.1.100). Catalysed by 3-oxoacyl-[acyl-carrier protein] reductase: M0R79_04845.
* 3-Oxohexadecanoyl-[acp] => (3R)-3-Hydroxypalmitoyl-[acyl-carrier protein]. (3R)-3-Hydroxypalmitoyl-[acyl-carrier protein] + NADP+ <=> 3-Oxohexadecanoyl-[acp] + NADPH + H+ (R04543, EC 1.1.1.100). Catalysed by 3-oxoacyl-[acyl-carrier protein] reductase: M0R79_04845.
* 3-Oxohexanoyl-CoA <=> Butanoyl-CoA + Acetyl-CoA. Acetyl-CoA + Butanoyl-CoA <=> CoA + 3-Oxohexanoyl-CoA (R01177, EC 2.3.1.9). Catalysed by acetyl-CoA C-acetyltransferase: M0R79_04760.
* Acetoacetyl-CoA <=> Acetyl-CoA. 2 Acetyl-CoA <=> CoA + Acetoacetyl-CoA (R00238, EC 2.3.1.9). Catalysed by acetyl-CoA C-acetyltransferase: M0R79_04760.
* Hexadecanoic acid => Palmitoyl-CoA. ATP + Hexadecanoic acid + CoA <=> AMP + Palmitoyl-CoA + Diphosphate (R01280, EC 6.2.1.3). Catalysed by long-chain-fatty-acid---CoA ligase: M0R79_02175.
* 3-Oxostearoyl-[acp] => (3R)-3-Hydroxyoctadecanoyl-[acyl-carrier protein]. 3-Oxostearoyl-[acp] + NADPH + H+ <=> (3R)-3-Hydroxyoctadecanoyl-[acyl-carrier protein] + NADP+ (R07763, EC 1.1.1.100). Catalysed by 3-oxoacyl-[acyl-carrier protein] reductase: M0R79_04845.

## Modules complete in this genome
* beta-Oxidation, acyl-CoA synthesis (M00086)
